# Metabolic pathways - Klebsiella ornithinolytica S12 (part 2 of 11)
KEGG pathway ron01100
Organism: Klebsiella ornithinolytica S12 (Prokaryotes > Bacteria > Enterobacteria > Klebsiella)
Genes are placed on KEGG's reference pathway by orthology. The organism may not use every step.

## De novo purine biosynthesis, PRPP + glutamine => IMP (module M00048, complete in this genome)
9. 1-(5'-Phosphoribosyl)-5-amino-4-(N-succinocarboxamide)-imidazole <=> 1-(5'-Phosphoribosyl)-5-amino-4-imidazolecarboxamide. 1-(5'-Phosphoribosyl)-5-amino-4-(N-succinocarboxamide)-imidazole <=> Fumarate + 1-(5'-Phosphoribosyl)-5-amino-4-imidazolecarboxamide (R04559, EC 4.3.2.2). Catalysed by adenylosuccinate lyase: TE10_11585.
10. 1-(5'-Phosphoribosyl)-5-amino-4-imidazolecarboxamide <=> 1-(5'-Phosphoribosyl)-5-formamido-4-imidazolecarboxamide. 10-Formyltetrahydrofolate + 1-(5'-Phosphoribosyl)-5-amino-4-imidazolecarboxamide <=> Tetrahydrofolate + 1-(5'-Phosphoribosyl)-5-formamido-4-imidazolecarboxamide (R04560, EC 2.1.2.3). Catalysed by phosphoribosylaminoimidazolecarboxamide formyltransferase / IMP cyclohydrolase: purH (TE10_03545).
11. 1-(5'-Phosphoribosyl)-5-formamido-4-imidazolecarboxamide <=> IMP. IMP + H2O <=> 1-(5'-Phosphoribosyl)-5-formamido-4-imidazolecarboxamide (R01127, EC 3.5.4.10). Catalysed by phosphoribosylaminoimidazolecarboxamide formyltransferase / IMP cyclohydrolase: purH.

## Valine/isoleucine biosynthesis, pyruvate => valine / 2-oxobutanoate => isoleucine (module M00019, complete in this genome)
1. Pyruvate <=> (S)-2-Acetolactate. (S)-2-Acetolactate + CO2 <=> 2 Pyruvate (R00226, EC 2.2.1.6). Catalysed by acetolactate synthase I/II/III large subunit: TE10_02075, TE10_02960, TE10_06160, TE10_16935, TE10_23700; acetolactate synthase I/III small subunit: TE10_02070, ilvH (TE10_06165); acetolactate synthase II small subunit: ilvM (TE10_02965).
2. (S)-2-Acetolactate <=> 3-Hydroxy-3-methyl-2-oxobutanoic acid (R05071, EC 1.1.1.86). Catalysed by ketol-acid reductoisomerase: TE10_02990.
3. 3-Hydroxy-3-methyl-2-oxobutanoic acid => (R)-2,3-Dihydroxy-3-methylbutanoate. (R)-2,3-Dihydroxy-3-methylbutanoate + NADP+ <=> 3-Hydroxy-3-methyl-2-oxobutanoic acid + NADPH + H+ (R04440, EC 1.1.1.86). Catalysed by ketol-acid reductoisomerase: TE10_02990.
- Alternative to steps 2-3: (S)-2-Acetolactate => (R)-2,3-Dihydroxy-3-methylbutanoate. (R)-2,3-Dihydroxy-3-methylbutanoate + NADP+ <=> (S)-2-Acetolactate + NADPH + H+ (R04439, EC 1.1.1.86). Catalysed by ketol-acid reductoisomerase: TE10_02990.
4. (R)-2,3-Dihydroxy-3-methylbutanoate <=> 3-Methyl-2-oxobutanoic acid. (R)-2,3-Dihydroxy-3-methylbutanoate <=> 3-Methyl-2-oxobutanoic acid + H2O (R04441, EC 4.2.1.9). Catalysed by dihydroxy-acid dehydratase: TE10_02975.
5. 3-Methyl-2-oxobutanoic acid <=> L-Valine. L-Valine + 2-Oxoglutarate <=> 3-Methyl-2-oxobutanoic acid + L-Glutamate (R01214, EC 2.6.1.42). Catalysed by branched-chain amino acid aminotransferase: TE10_02970.
6. New starting compound: 2-Oxobutanoate <=> (S)-2-Aceto-2-hydroxybutanoate. Pyruvate + 2-Oxobutanoate <=> (S)-2-Aceto-2-hydroxybutanoate + CO2 (R08648, EC 2.2.1.6). Catalysed by acetolactate synthase I/II/III large subunit: TE10_02075, TE10_02960, TE10_06160, TE10_16935, TE10_23700; acetolactate synthase I/III small subunit: TE10_02070, ilvH; acetolactate synthase II small subunit: ilvM.
7. (S)-2-Aceto-2-hydroxybutanoate <=> (R)-3-Hydroxy-3-methyl-2-oxopentanoate (R05069, EC 1.1.1.86). Catalysed by ketol-acid reductoisomerase: TE10_02990.
8. (R)-3-Hydroxy-3-methyl-2-oxopentanoate => (R)-2,3-Dihydroxy-3-methylpentanoate. (R)-2,3-Dihydroxy-3-methylpentanoate + NADP+ <=> (R)-3-Hydroxy-3-methyl-2-oxopentanoate + NADPH + H+ (R05068, EC 1.1.1.86). Catalysed by ketol-acid reductoisomerase: TE10_02990.
9. (R)-2,3-Dihydroxy-3-methylpentanoate <=> (S)-3-Methyl-2-oxopentanoic acid. (R)-2,3-Dihydroxy-3-methylpentanoate <=> (S)-3-Methyl-2-oxopentanoic acid + H2O (R05070, EC 4.2.1.9). Catalysed by dihydroxy-acid dehydratase: TE10_02975.
10. (S)-3-Methyl-2-oxopentanoic acid <=> L-Isoleucine. L-Isoleucine + 2-Oxoglutarate <=> (S)-3-Methyl-2-oxopentanoic acid + L-Glutamate (R02199, EC 2.6.1.42). Catalysed by branched-chain amino acid aminotransferase: TE10_02970.

## Methionine salvage pathway (module M00034, complete in this genome)
1. L-Methionine <=> S-Adenosyl-L-methionine. Orthophosphate + Diphosphate + S-Adenosyl-L-methionine <=> ATP + L-Methionine + H2O (R00177, EC 2.5.1.6). Catalysed by S-adenosylmethionine synthetase: TE10_23785.
2. S-Adenosyl-L-methionine <=> S-Adenosylmethioninamine. S-Adenosyl-L-methionine + H+ <=> S-Adenosylmethioninamine + CO2 (R00178, EC 4.1.1.50). Catalysed by S-adenosylmethionine decarboxylase: TE10_06380.
3. S-Adenosylmethioninamine <=> 5'-Methylthioadenosine. S-Adenosylmethioninamine + Putrescine <=> 5'-Methylthioadenosine + Spermidine (R01920, EC 2.5.1.16). Catalysed by spermidine synthase: TE10_06385.
4. 5'-Methylthioadenosine <=> 5-Methylthio-D-ribose. 5'-Methylthioadenosine + H2O <=> Adenine + 5-Methylthio-D-ribose (R01401, EC 3.2.2.9). Catalysed by adenosylhomocysteine nucleosidase: TE10_06615.
5. 5-Methylthio-D-ribose <=> S-Methyl-5-thio-D-ribose 1-phosphate. ATP + 5-Methylthio-D-ribose <=> ADP + S-Methyl-5-thio-D-ribose 1-phosphate (R04143, EC 2.7.1.100). Catalysed by 5-methylthioribose kinase: TE10_08940.
- Alternative to steps 4-5: 5'-Methylthioadenosine <=> S-Methyl-5-thio-D-ribose 1-phosphate. 5'-Methylthioadenosine + Orthophosphate <=> Adenine + S-Methyl-5-thio-D-ribose 1-phosphate (R01402, EC 2.4.2.28). Catalysed by purine-nucleoside/S-methyl-5'-thioadenosine phosphorylase / adenosine deaminase: TE10_17170, TE10_21460.
6. S-Methyl-5-thio-D-ribose 1-phosphate <=> S-Methyl-5-thio-D-ribulose 1-phosphate (R04420, EC 5.3.1.23). Catalysed by methylthioribose-1-phosphate isomerase: TE10_08945.
7. S-Methyl-5-thio-D-ribulose 1-phosphate <=> 2,3-Diketo-5-methylthiopentyl-1-phosphate. S-Methyl-5-thio-D-ribulose 1-phosphate <=> 2,3-Diketo-5-methylthiopentyl-1-phosphate + H2O (R07392, EC 4.2.1.109). Catalysed by methylthioribulose-1-phosphate dehydratase: TE10_08985.
8. 2,3-Diketo-5-methylthiopentyl-1-phosphate <=> 2-Hydroxy-3-keto-5-methylthiopentenyl-1-phosphate. Reaction R07393. No gene is listed for this step.
9. 2-Hydroxy-3-keto-5-methylthiopentenyl-1-phosphate <=> 1,2-Dihydroxy-5-(methylthio)pent-1-en-3-one. Reaction R07394. No gene is listed for this step.
- Alternative to steps 8-9: 2,3-Diketo-5-methylthiopentyl-1-phosphate <=> 1,2-Dihydroxy-5-(methylthio)pent-1-en-3-one. 2,3-Diketo-5-methylthiopentyl-1-phosphate + H2O <=> 1,2-Dihydroxy-5-(methylthio)pent-1-en-3-one + Orthophosphate (R07395, EC 3.1.3.77). Catalysed by enolase-phosphatase E1: TE10_09035.
10. 1,2-Dihydroxy-5-(methylthio)pent-1-en-3-one <=> 4-Methylthio-2-oxobutanoic acid. 1,2-Dihydroxy-5-(methylthio)pent-1-en-3-one + Oxygen <=> 4-Methylthio-2-oxobutanoic acid + Formate (R07364, EC 1.13.11.54). Catalysed by 1,2-dihydroxy-3-keto-5-methylthiopentene dioxygenase: TE10_09030.
11. 4-Methylthio-2-oxobutanoic acid <=> L-Methionine. 4-Methylthio-2-oxobutanoic acid + L-Glutamate <=> L-Methionine + 2-Oxoglutarate (R07396, EC 2.6.1.57). Catalysed by aromatic-amino-acid transaminase: TE10_03800.

## Heme biosynthesis, plants and bacteria, glutamate => heme (module M00121, complete in this genome)
1. L-Glutamate <=> L-Glutamyl-tRNA(Glu). tRNA(Glu) + L-Glutamate + ATP <=> L-Glutamyl-tRNA(Glu) + Diphosphate + AMP (R05578, EC 6.1.1.17). Catalysed by glutamyl-tRNA synthetase: gltX (TE10_20710).
2. L-Glutamyl-tRNA(Glu) <=> (S)-4-Amino-5-oxopentanoate. L-Glutamyl-tRNA(Glu) + NADPH + H+ <=> (S)-4-Amino-5-oxopentanoate + tRNA(Glu) + NADP+ (R04109, EC 1.2.1.70). Catalysed by glutamyl-tRNA reductase: hemA (TE10_17655).
3. (S)-4-Amino-5-oxopentanoate <=> 5-Aminolevulinate. 5-Aminolevulinate <=> (S)-4-Amino-5-oxopentanoate (R02272, EC 5.4.3.8). Catalysed by glutamate-1-semialdehyde 2,1-aminomutase: TE10_06590.
4. 5-Aminolevulinate <=> Porphobilinogen. 2 5-Aminolevulinate <=> Porphobilinogen + 2 H2O (R00036, EC 4.2.1.24). Catalysed by porphobilinogen synthase: TE10_07335.
5. Porphobilinogen <=> Hydroxymethylbilane. 4 Porphobilinogen + H2O <=> Hydroxymethylbilane + 4 Ammonia (R00084, EC 2.5.1.61). Catalysed by hydroxymethylbilane synthase: hemC (TE10_03120).
6. Hydroxymethylbilane <=> Uroporphyrinogen III. Hydroxymethylbilane <=> Uroporphyrinogen III + H2O (R03165, EC 4.2.1.75). Catalysed by uroporphyrinogen-III synthase: hemD (TE10_03115).
7. Uroporphyrinogen III <=> Coproporphyrinogen III. Uroporphyrinogen III <=> Coproporphyrinogen III + 4 CO2 (R03197, EC 4.1.1.37). Catalysed by uroporphyrinogen decarboxylase: hemE (TE10_03515).
8. Coproporphyrinogen III <=> Protoporphyrinogen IX. Coproporphyrinogen III + Oxygen <=> Protoporphyrinogen IX + 2 CO2 + 2 H2O (R03220, EC 1.3.3.3). Catalysed by coproporphyrinogen III oxidase: TE10_20850. Alternatively: Coproporphyrinogen III + 2 S-Adenosyl-L-methionine <=> Protoporphyrinogen IX + 2 CO2 + 2 L-Methionine + 2 5'-Deoxyadenosine (R06895, EC 1.3.98.3). Catalysed by oxygen-independent coproporphyrinogen III oxidase: TE10_02505.
9. Protoporphyrinogen IX <=> Protoporphyrin. Protoporphyrinogen IX + 3 Quinone <=> Protoporphyrin + 3 Hydroquinone (R09489, EC 1.3.5.3). Catalysed by menaquinone-dependent protoporphyrinogen oxidase: hemG (TE10_03350).
10. Protoporphyrin <=> Heme. Protoporphyrin + Fe2+ <=> Heme + 2 H+ (R00310, EC 4.98.1.1). Catalysed by protoporphyrin/coproporphyrin ferrochelatase: TE10_08025.

## Histidine biosynthesis, PRPP => histidine (module M00026, complete in this genome)
1. 5-Phospho-alpha-D-ribose 1-diphosphate <=> 1-(5-Phospho-D-ribosyl)-ATP. 1-(5-Phospho-D-ribosyl)-ATP + Diphosphate <=> ATP + 5-Phospho-alpha-D-ribose 1-diphosphate (R01071, EC 2.4.2.17). Catalysed by ATP phosphoribosyltransferase: hisG (TE10_19135).
2. 1-(5-Phospho-D-ribosyl)-ATP <=> Phosphoribosyl-AMP. 1-(5-Phospho-D-ribosyl)-ATP + H2O <=> Phosphoribosyl-AMP + Diphosphate (R04035, EC 3.6.1.31). Catalysed by phosphoribosyl-AMP cyclohydrolase / phosphoribosyl-ATP pyrophosphohydrolase: TE10_19170.
3. Phosphoribosyl-AMP <=> 5-(5-Phospho-D-ribosylaminoformimino)-1-(5-phosphoribosyl)-imidazole-4-carboxamide. Phosphoribosyl-AMP + H2O <=> 5-(5-Phospho-D-ribosylaminoformimino)-1-(5-phosphoribosyl)-imidazole-4-carboxamide (R04037, EC 3.5.4.19). Catalysed by phosphoribosyl-AMP cyclohydrolase / phosphoribosyl-ATP pyrophosphohydrolase: TE10_19170.
4. 5-(5-Phospho-D-ribosylaminoformimino)-1-(5-phosphoribosyl)-imidazole-4-carboxamide <=> N-(5'-Phospho-D-1'-ribulosylformimino)-5-amino-1-(5''-phospho-D-ribosyl)-4-imidazolecarboxamide (R04640, EC 5.3.1.16). Catalysed by phosphoribosylformimino-5-aminoimidazole carboxamide ribotide isomerase: TE10_19160.
5. N-(5'-Phospho-D-1'-ribulosylformimino)-5-amino-1-(5''-phospho-D-ribosyl)-4-imidazolecarboxamide <=> D-erythro-1-(Imidazol-4-yl)glycerol 3-phosphate. N-(5'-Phospho-D-1'-ribulosylformimino)-5-amino-1-(5''-phospho-D-ribosyl)-4-imidazolecarboxamide + L-Glutamine <=> D-erythro-1-(Imidazol-4-yl)glycerol 3-phosphate + 1-(5'-Phosphoribosyl)-5-amino-4-imidazolecarboxamide + L-Glutamate (R04558, EC 4.3.2.10). Catalysed by imidazole glycerol-phosphate synthase subunit HisF: TE10_19165; imidazole glycerol-phosphate synthase subunit HisH: hisH (TE10_19155).
6. D-erythro-1-(Imidazol-4-yl)glycerol 3-phosphate <=> 3-(Imidazol-4-yl)-2-oxopropyl phosphate. D-erythro-1-(Imidazol-4-yl)glycerol 3-phosphate <=> 3-(Imidazol-4-yl)-2-oxopropyl phosphate + H2O (R03457, EC 4.2.1.19). Catalysed by imidazoleglycerol-phosphate dehydratase / histidinol-phosphatase: TE10_19150.
7. 3-(Imidazol-4-yl)-2-oxopropyl phosphate <=> L-Histidinol phosphate. L-Histidinol phosphate + 2-Oxoglutarate <=> 3-(Imidazol-4-yl)-2-oxopropyl phosphate + L-Glutamate (R03243, EC 2.6.1.9). Catalysed by histidinol-phosphate aminotransferase: TE10_19145.
8. L-Histidinol phosphate <=> L-Histidinol. L-Histidinol phosphate + H2O <=> L-Histidinol + Orthophosphate (R03013, EC 3.1.3.15). Catalysed by imidazoleglycerol-phosphate dehydratase / histidinol-phosphatase: TE10_19150.
9. L-Histidinol <=> L-Histidinal. L-Histidinol + NAD+ <=> L-Histidinal + NADH + H+ (R03012, EC 1.1.1.23). Catalysed by histidinol dehydrogenase: hisD (TE10_19140).
10. L-Histidinal <=> L-Histidine. L-Histidinal + H2O + NAD+ <=> L-Histidine + NADH + H+ (R01163, EC 1.1.1.23). Catalysed by histidinol dehydrogenase: hisD.

## KDO2-lipid A biosynthesis, Raetz pathway, LpxL-LpxM type (module M00060, complete in this genome)
1. UDP-N-acetyl-alpha-D-glucosamine <=> UDP-3-O-(3-hydroxytetradecanoyl)-N-acetylglucosamine. (3R)-3-Hydroxytetradecanoyl-[acyl-carrier protein] + UDP-N-acetyl-alpha-D-glucosamine <=> Acyl-carrier protein + UDP-3-O-(3-hydroxytetradecanoyl)-N-acetylglucosamine (R04567, EC 2.3.1.129). Catalysed by UDP-N-acetylglucosamine acyltransferase: TE10_06715.
2. UDP-3-O-(3-hydroxytetradecanoyl)-N-acetylglucosamine <=> UDP-3-O-(3-hydroxytetradecanoyl)-D-glucosamine. UDP-3-O-(3-hydroxytetradecanoyl)-N-acetylglucosamine + H2O <=> UDP-3-O-(3-hydroxytetradecanoyl)-D-glucosamine + Acetate (R04587, EC 3.5.1.108). Catalysed by UDP-3-O-[3-hydroxymyristoyl] N-acetylglucosamine deacetylase: lpxC (TE10_06250).
3. UDP-3-O-(3-hydroxytetradecanoyl)-D-glucosamine <=> UDP-2,3-bis(3-hydroxytetradecanoyl)glucosamine. UDP-3-O-(3-hydroxytetradecanoyl)-D-glucosamine + (3R)-3-Hydroxytetradecanoyl-[acyl-carrier protein] <=> UDP-2,3-bis(3-hydroxytetradecanoyl)glucosamine + Acyl-carrier protein (R04550, EC 2.3.1.191). Catalysed by UDP-3-O-[3-hydroxymyristoyl] glucosamine N-acyltransferase: lpxD (TE10_06705).
4. UDP-2,3-bis(3-hydroxytetradecanoyl)glucosamine <=> Lipid X. UDP-2,3-bis(3-hydroxytetradecanoyl)glucosamine + H2O <=> UMP + Lipid X (R04549, EC 3.6.1.54). Catalysed by UDP-2,3-diacylglucosamine hydrolase: TE10_08160.
5. UDP-2,3-bis(3-hydroxytetradecanoyl)glucosamine + Lipid X <=> Lipid A disaccharide. UDP-2,3-bis(3-hydroxytetradecanoyl)glucosamine + Lipid X <=> UDP + Lipid A disaccharide (R04606, EC 2.4.1.182). Catalysed by lipid-A-disaccharide synthase: lpxB (TE10_06720).
6. Lipid A disaccharide <=> 2,3,2'3'-Tetrakis(3-hydroxytetradecanoyl)-D-glucosaminyl-1,6-beta-D-glucosamine 1,4'-bisphosphate. ATP + Lipid A disaccharide <=> ADP + 2,3,2'3'-Tetrakis(3-hydroxytetradecanoyl)-D-glucosaminyl-1,6-beta-D-glucosamine 1,4'-bisphosphate (R04657, EC 2.7.1.130). Catalysed by tetraacyldisaccharide 4'-kinase: lpxK (TE10_10440).
7. 2,3,2'3'-Tetrakis(3-hydroxytetradecanoyl)-D-glucosaminyl-1,6-beta-D-glucosamine 1,4'-bisphosphate <=> 3-Deoxy-D-manno-octulosonyl-lipid IV(A). 2,3,2'3'-Tetrakis(3-hydroxytetradecanoyl)-D-glucosaminyl-1,6-beta-D-glucosamine 1,4'-bisphosphate + CMP-3-deoxy-D-manno-octulosonate <=> 3-Deoxy-D-manno-octulosonyl-lipid IV(A) + CMP (R04658, EC 2.4.99.12). Catalysed by 3-deoxy-D-manno-octulosonic-acid transferase: TE10_01565.
8. 3-Deoxy-D-manno-octulosonyl-lipid IV(A) <=> KDO2-lipid IVA. 3-Deoxy-D-manno-octulosonyl-lipid IV(A) + CMP-3-deoxy-D-manno-octulosonate <=> KDO2-lipid IVA + CMP (R05074, EC 2.4.99.13). Catalysed by 3-deoxy-D-manno-octulosonic-acid transferase: TE10_01565.
9. KDO2-lipid IVA <=> Lauroyl-KDO2-lipid IV(A). Dodecanoyl-[acyl-carrier protein] + KDO2-lipid IVA <=> Lauroyl-KDO2-lipid IV(A) + Acyl-carrier protein (R05146, EC 2.3.1.241). Catalysed by Kdo2-lipid IVA lauroyltransferase/acyltransferase: TE10_08310, TE10_11245.
10. Lauroyl-KDO2-lipid IV(A) <=> KDO2-lipid A. Tetradecanoyl-[acp] + Lauroyl-KDO2-lipid IV(A) <=> KDO2-lipid A + Acyl-carrier protein (R05075, EC 2.3.1.243). Catalysed by lauroyl-Kdo2-lipid IVA myristoyltransferase: TE10_18385.

## Glycolysis (Embden-Meyerhof pathway), glucose => pyruvate (module M00001, complete in this genome)
1. alpha-D-Glucose <=> alpha-D-Glucose 6-phosphate. ATP + alpha-D-Glucose <=> ADP + alpha-D-Glucose 6-phosphate (R01786, EC 2.7.1.2). Catalysed by glucokinase: glk (TE10_20650).
2. alpha-D-Glucose 6-phosphate <=> D-Fructose 6-phosphate (R13199, EC 5.3.1.9). Catalysed by glucose-6-phosphate isomerase: pgi (TE10_03680); glucose-6-phosphate isomerase, archaeal: TE10_05905, TE10_05910.
3. D-Fructose 6-phosphate <=> D-Fructose 1,6-bisphosphate. ATP + D-Fructose 6-phosphate <=> ADP + D-Fructose 1,6-bisphosphate (R00756, EC 2.7.1.11). Catalysed by 6-phosphofructokinase 1: TE10_02595, TE10_02760; 6-phosphofructokinase 2: TE10_17405.
4. D-Fructose 1,6-bisphosphate <=> Glycerone phosphate + D-Glyceraldehyde 3-phosphate (R01068, EC 4.1.2.13). Catalysed by fructose-bisphosphate aldolase, class II: TE10_02610, TE10_07505, TE10_11540, TE10_23675; fructose-bisphosphate aldolase, class I: TE10_19485.
5. Glycerone phosphate <=> D-Glyceraldehyde 3-phosphate. D-Glyceraldehyde 3-phosphate <=> Glycerone phosphate (R01015, EC 5.3.1.1). Catalysed by triosephosphate isomerase (TIM): TE10_01690.
6. D-Glyceraldehyde 3-phosphate <=> 3-Phospho-D-glyceroyl phosphate. D-Glyceraldehyde 3-phosphate + Orthophosphate + NAD+ <=> 3-Phospho-D-glyceroyl phosphate + NADH + H+ (R01061, EC 1.2.1.12). Catalysed by glyceraldehyde 3-phosphate dehydrogenase (phosphorylating): TE10_12115, TE10_13145, TE10_15300.
7. 3-Phospho-D-glyceroyl phosphate <=> 3-Phospho-D-glycerate. ATP + 3-Phospho-D-glycerate <=> ADP + 3-Phospho-D-glyceroyl phosphate (R01512, EC 2.7.2.3). Catalysed by phosphoglycerate kinase: TE10_23680.
8. 3-Phospho-D-glycerate <=> 2-Phospho-D-glycerate. 2-Phospho-D-glycerate <=> 3-Phospho-D-glycerate (R01518, EC 5.4.2.11, 5.4.2.12). Catalysed by 2,3-bisphosphoglycerate-dependent phosphoglycerate mutase: gpmA (TE10_09600); 2,3-bisphosphoglycerate-independent phosphoglycerate mutase: TE10_01480; 2,3-bisphosphoglycerate-dependent phosphoglycerate mutase: TE10_05750.
9. 2-Phospho-D-glycerate <=> Phosphoenolpyruvate. 2-Phospho-D-glycerate <=> Phosphoenolpyruvate + H2O (R00658, EC 4.2.1.11). Catalysed by enolase 1/2/3: eno (TE10_22565).
10. Phosphoenolpyruvate <=> Pyruvate. ATP + Pyruvate <=> ADP + Phosphoenolpyruvate (R00200, EC 2.7.1.40). Catalysed by pyruvate kinase: TE10_17205, TE10_18360.

## Lysine biosynthesis, succinyl-DAP pathway, aspartate => lysine (module M00016, complete in this genome)
1. L-Aspartate <=> 4-Phospho-L-aspartate. ATP + L-Aspartate <=> ADP + 4-Phospho-L-aspartate (R00480, EC 2.7.2.4). Catalysed by aspartate kinase: TE10_03675; bifunctional aspartokinase / homoserine dehydrogenase 1: thrA (TE10_05790); bifunctional aspartokinase / homoserine dehydrogenase 2: metL (TE10_02815).
2. 4-Phospho-L-aspartate <=> L-Aspartate 4-semialdehyde. L-Aspartate 4-semialdehyde + Orthophosphate + NADP+ <=> 4-Phospho-L-aspartate + NADPH + H+ (R02291, EC 1.2.1.11). Catalysed by aspartate-semialdehyde dehydrogenase: TE10_00585.
3. L-Aspartate 4-semialdehyde <=> (2S,4S)-4-Hydroxy-2,3,4,5-tetrahydrodipicolinate. L-Aspartate 4-semialdehyde + Pyruvate <=> (2S,4S)-4-Hydroxy-2,3,4,5-tetrahydrodipicolinate + H2O (R10147, EC 4.3.3.7). Catalysed by 4-hydroxy-tetrahydrodipicolinate synthase: TE10_14680, TE10_14900, TE10_20925.
4. (2S,4S)-4-Hydroxy-2,3,4,5-tetrahydrodipicolinate <=> 2,3,4,5-Tetrahydrodipicolinate. 2,3,4,5-Tetrahydrodipicolinate + NAD+ + H2O <=> (2S,4S)-4-Hydroxy-2,3,4,5-tetrahydrodipicolinate + NADH + H+ (R04198, EC 1.17.1.8). Catalysed by 4-hydroxy-tetrahydrodipicolinate reductase: TE10_05945. Alternatively: 2,3,4,5-Tetrahydrodipicolinate + NADP+ + H2O <=> (2S,4S)-4-Hydroxy-2,3,4,5-tetrahydrodipicolinate + NADPH + H+ (R04199, EC 1.17.1.8). Catalysed by 4-hydroxy-tetrahydrodipicolinate reductase: TE10_05945.
5. 2,3,4,5-Tetrahydrodipicolinate <=> N-Succinyl-2-L-amino-6-oxoheptanedioate. Succinyl-CoA + 2,3,4,5-Tetrahydrodipicolinate + H2O <=> CoA + N-Succinyl-2-L-amino-6-oxoheptanedioate (R04365, EC 2.3.1.117). Catalysed by 2,3,4,5-tetrahydropyridine-2,6-dicarboxylate N-succinyltransferase: dapD (TE10_06640).
6. N-Succinyl-2-L-amino-6-oxoheptanedioate <=> N-Succinyl-LL-2,6-diaminoheptanedioate. N-Succinyl-LL-2,6-diaminoheptanedioate + 2-Oxoglutarate <=> N-Succinyl-2-L-amino-6-oxoheptanedioate + L-Glutamate (R04475, EC 2.6.1.17). Catalysed by acetylornithine/N-succinyldiaminopimelate aminotransferase: argD (TE10_00330).
7. N-Succinyl-LL-2,6-diaminoheptanedioate <=> LL-2,6-Diaminoheptanedioate. N-Succinyl-LL-2,6-diaminoheptanedioate + H2O <=> Succinate + LL-2,6-Diaminoheptanedioate (R02734, EC 3.5.1.18). Catalysed by succinyl-diaminopimelate desuccinylase: TE10_11895, TE10_20890.
8. LL-2,6-Diaminoheptanedioate <=> meso-2,6-Diaminoheptanedioate (R02735, EC 5.1.1.7). Catalysed by diaminopimelate epimerase: dapF (TE10_03140).
9. meso-2,6-Diaminoheptanedioate <=> L-Lysine. meso-2,6-Diaminoheptanedioate <=> L-Lysine + CO2 (R00451, EC 4.1.1.20). Catalysed by diaminopimelate decarboxylase: TE10_22960.

## Methionine biosynthesis, aspartate => homoserine => methionine (module M00017, complete in this genome)
1. L-Aspartate <=> 4-Phospho-L-aspartate. Reaction R00480 (TE10_03675, thrA, metL), as in step 1 of module M00016.
2. 4-Phospho-L-aspartate <=> L-Aspartate 4-semialdehyde. Reaction R02291 (TE10_00585), as in step 2 of module M00016.
3. L-Aspartate 4-semialdehyde <=> L-Homoserine. L-Homoserine + NAD+ <=> L-Aspartate 4-semialdehyde + NADH + H+ (R01773, EC 1.1.1.3). Catalysed by bifunctional aspartokinase / homoserine dehydrogenase 1: thrA; bifunctional aspartokinase / homoserine dehydrogenase 2: metL. Alternatively: L-Homoserine + NADP+ <=> L-Aspartate 4-semialdehyde + NADPH + H+ (R01775, EC 1.1.1.3). Catalysed by bifunctional aspartokinase / homoserine dehydrogenase 1: thrA; bifunctional aspartokinase / homoserine dehydrogenase 2: metL.
4. L-Homoserine <=> O-Succinyl-L-homoserine. Succinyl-CoA + L-Homoserine <=> CoA + O-Succinyl-L-homoserine (R01777, EC 2.3.1.46). Catalysed by homoserine O-succinyltransferase/O-acetyltransferase: TE10_03575.
5. O-Succinyl-L-homoserine <=> L-Cystathionine. O-Succinyl-L-homoserine + L-Cysteine <=> L-Cystathionine + Succinate (R03260, EC 2.5.1.48). Catalysed by cystathionine gamma-synthase: TE10_02810.
6. From the product of step 3: L-Homoserine <=> O-Phospho-L-homoserine. ATP + L-Homoserine <=> ADP + O-Phospho-L-homoserine (R01771, EC 2.7.1.39). Catalysed by homoserine kinase: TE10_05795.
7. O-Phospho-L-homoserine <=> L-Cystathionine. Reaction R13363. No gene is listed for this step.
8. L-Cystathionine <=> L-Homocysteine. L-Cystathionine + H2O <=> L-Homocysteine + Ammonia + Pyruvate (R01286, EC 4.4.1.13). Catalysed by cysteine-S-conjugate beta-lyase: TE10_24145; cysteine-S-conjugate beta-lyase: TE10_16015.
9. L-Homocysteine <=> L-Methionine. 5-Methyltetrahydrofolate + L-Homocysteine <=> Tetrahydrofolate + L-Methionine (R00946, EC 2.1.1.13). Catalysed by 5-methyltetrahydrofolate--homocysteine methyltransferase: metH (TE10_03605). Alternatively: 5-Methyltetrahydropteroyltri-L-glutamate + L-Homocysteine <=> Tetrahydropteroyltri-L-glutamate + L-Methionine (R04405, EC 2.1.1.14). Catalysed by 5-methyltetrahydropteroyltriglutamate--homocysteine methyltransferase: TE10_03225, TE10_11670.

## Cobalamin biosynthesis, cobyrinate a,c-diamide => cobalamin (module M00122, complete in this genome)
1. Cob(II)yrinate a,c diamide <=> Adenosyl cobyrinate a,c diamide. 2 ATP + 2 Cob(II)yrinate a,c diamide + [Reduced NADPH---hemoprotein reductase] <=> 2 Triphosphate + 2 Adenosyl cobyrinate a,c diamide + [Oxidized NADPH---hemoprotein reductase] (R12184, EC 2.5.1.17). Catalysed by cob(I)alamin adenosyltransferase: TE10_12510.
2. Adenosyl cobyrinate a,c diamide <=> Adenosyl cobyrinate hexaamide. Adenosyl cobyrinate a,c diamide + 4 L-Glutamine + 4 ATP + 4 H2O <=> Adenosyl cobyrinate hexaamide + 4 L-Glutamate + 4 Orthophosphate + 4 ADP (R05225, EC 6.3.5.10). Catalysed by adenosylcobyric acid synthase: TE10_22810.
3. Adenosyl cobyrinate hexaamide <=> Adenosyl cobinamide. ATP + Adenosyl cobyrinate hexaamide + (R)-1-Aminopropan-2-ol <=> ADP + Orthophosphate + Adenosyl cobinamide (R07302, EC 6.3.1.10). Catalysed by adenosylcobinamide-phosphate synthase: TE10_22815.
4. Adenosyl cobinamide <=> Adenosyl cobinamide phosphate. Adenosyl cobinamide + ATP <=> Adenosyl cobinamide phosphate + ADP (R05221, EC 2.7.1.156). Catalysed by adenosylcobinamide kinase / adenosylcobinamide-phosphate guanylyltransferase: cobU (TE10_22805). Alternatively: Adenosyl cobinamide + GTP <=> Adenosyl cobinamide phosphate + GDP (R06558, EC 2.7.1.156). Catalysed by adenosylcobinamide kinase / adenosylcobinamide-phosphate guanylyltransferase: cobU.
- Alternative to steps 3-4: Adenosyl cobyrinate hexaamide <=> Adenosyl cobinamide phosphate. Adenosyl cobyrinate hexaamide + D-1-Aminopropan-2-ol O-phosphate + ATP <=> Adenosyl cobinamide phosphate + ADP + Orthophosphate (R06529, EC 6.3.1.10). Catalysed by adenosylcobinamide-phosphate synthase: TE10_22815.
5. Adenosyl cobinamide phosphate <=> Adenosine-GDP-cobinamide. Adenosyl cobinamide phosphate + GTP <=> Adenosine-GDP-cobinamide + Diphosphate (R05222, EC 2.7.7.62). Catalysed by adenosylcobinamide kinase / adenosylcobinamide-phosphate guanylyltransferase: cobU.
6. New starting compound: Dimethylbenzimidazole <=> N1-(5-Phospho-alpha-D-ribosyl)-5,6-dimethylbenzimidazole. Nicotinate D-ribonucleotide + Dimethylbenzimidazole <=> Nicotinate + N1-(5-Phospho-alpha-D-ribosyl)-5,6-dimethylbenzimidazole + H+ (R04148, EC 2.4.2.21). Catalysed by nicotinate-nucleotide--dimethylbenzimidazole phosphoribosyltransferase: cobT (TE10_19060).
7. N1-(5-Phospho-alpha-D-ribosyl)-5,6-dimethylbenzimidazole <=> alpha-Ribazole. N1-(5-Phospho-alpha-D-ribosyl)-5,6-dimethylbenzimidazole + H2O <=> alpha-Ribazole + Orthophosphate (R04594, EC 3.1.3.73). Catalysed by alpha-ribazole phosphatase: TE10_09165.
8. Adenosine-GDP-cobinamide + alpha-Ribazole <=> Cobamide coenzyme. Cobamide coenzyme + GMP <=> Adenosine-GDP-cobinamide + alpha-Ribazole (R05223, EC 2.7.8.26). Catalysed by adenosylcobinamide-GDP ribazoletransferase: cobS (TE10_22800).

## Pimeloyl-ACP biosynthesis, BioC-BioH pathway, malonyl-ACP => pimeloyl-ACP (module M00572, complete in this genome)
1. Malonyl-[acyl-carrier protein] <=> Malonyl-[acp] methyl ester. S-Adenosyl-L-methionine + Malonyl-[acyl-carrier protein] <=> S-Adenosyl-L-homocysteine + Malonyl-[acp] methyl ester (R09543, EC 2.1.1.197). Catalysed by malonyl-CoA O-methyltransferase: TE10_09735.
2. Malonyl-[acp] methyl ester <=> 3-Ketoglutaryl-[acp] methyl ester. Malonyl-[acp] methyl ester + Malonyl-[acyl-carrier protein] <=> 3-Ketoglutaryl-[acp] methyl ester + CO2 + Acyl-carrier protein (R10115, EC 2.3.1.179, 2.3.1.41). Catalysed by 3-oxoacyl-[acyl-carrier-protein] synthase I: TE10_00825, TE10_20480; 3-oxoacyl-[acyl-carrier-protein] synthase II: TE10_00840, TE10_11360, TE10_18820.
3. 3-Ketoglutaryl-[acp] methyl ester <=> 3-Hydroxyglutaryl-[acp] methyl ester. 3-Ketoglutaryl-[acp] methyl ester + NADPH + H+ <=> 3-Hydroxyglutaryl-[acp] methyl ester + NADP+ (R10116, EC 1.1.1.100). Catalysed by 3-oxoacyl-[acyl-carrier protein] reductase: fabG, TE10_07045, TE10_23175.
4. 3-Hydroxyglutaryl-[acp] methyl ester <=> Enoylglutaryl-[acp] methyl ester. 3-Hydroxyglutaryl-[acp] methyl ester <=> Enoylglutaryl-[acp] methyl ester + H2O (R10117, EC 4.2.1.59). Catalysed by 3-hydroxyacyl-[acyl-carrier-protein] dehydratase: TE10_06710.
5. Enoylglutaryl-[acp] methyl ester <=> Glutaryl-[acp] methyl ester. Enoylglutaryl-[acp] methyl ester + NADPH + H+ <=> Glutaryl-[acp] methyl ester + NADP+ (R10118, EC 1.3.1.10). Catalysed by enoyl-[acyl-carrier protein] reductase I: TE10_12600.
6. Glutaryl-[acp] methyl ester <=> 3-Ketopimeloyl-[acp] methyl ester. Glutaryl-[acp] methyl ester + Malonyl-[acyl-carrier protein] <=> 3-Ketopimeloyl-[acp] methyl ester + CO2 + Acyl-carrier protein (R10119, EC 2.3.1.179, 2.3.1.41). Catalysed by 3-oxoacyl-[acyl-carrier-protein] synthase I: TE10_00825, TE10_20480; 3-oxoacyl-[acyl-carrier-protein] synthase II: TE10_00840, TE10_11360, TE10_18820.
7. 3-Ketopimeloyl-[acp] methyl ester <=> 3-Hydroxypimeloyl-[acp] methyl ester. 3-Ketopimeloyl-[acp] methyl ester + NADPH + H+ <=> 3-Hydroxypimeloyl-[acp] methyl ester + NADP+ (R10120, EC 1.1.1.100). Catalysed by 3-oxoacyl-[acyl-carrier protein] reductase: fabG, TE10_07045, TE10_23175.
8. 3-Hydroxypimeloyl-[acp] methyl ester <=> Enoylpimeloyl-[acp] methyl ester. 3-Hydroxypimeloyl-[acp] methyl ester <=> Enoylpimeloyl-[acp] methyl ester + H2O (R10121, EC 4.2.1.59). Catalysed by 3-hydroxyacyl-[acyl-carrier-protein] dehydratase: TE10_06710.
9. Enoylpimeloyl-[acp] methyl ester <=> Pimeloyl-[acyl-carrier protein] methyl ester. Enoylpimeloyl-[acp] methyl ester + NADPH + H+ <=> Pimeloyl-[acyl-carrier protein] methyl ester + NADP+ (R10122, EC 1.3.1.10). Catalysed by enoyl-[acyl-carrier protein] reductase I: TE10_12600.
10. Pimeloyl-[acyl-carrier protein] methyl ester <=> Pimeloyl-[acyl-carrier protein]. Pimeloyl-[acyl-carrier protein] methyl ester + H2O <=> Pimeloyl-[acyl-carrier protein] + Methanol (R09725, EC 3.1.1.85). Catalysed by pimeloyl-[acyl-carrier protein] methyl ester esterase: TE10_00505.

## Riboflavin biosynthesis, plants and bacteria, GTP => riboflavin/FMN/FAD (module M00125, complete in this genome)
1. GTP <=> 2,5-Diamino-6-(5-phospho-D-ribosylamino)pyrimidin-4(3H)-one. GTP + 4 H2O <=> Formate + 2,5-Diamino-6-(5-phospho-D-ribosylamino)pyrimidin-4(3H)-one + 2 Orthophosphate (R00425, EC 3.5.4.25). Catalysed by GTP cyclohydrolase II: ribA (TE10_12545).
